Gut microbiome atlas model msp_0171: Pantothenate and CoA biosynthesis
Organism: Blautia hansenii (metagenomic species pangenome msp_0171)
12 reactions.
The model file names no subsystems; reactions are grouped by the subsystem or pathway that their identifiers have in BiGG, VMH, KEGG or MetaCyc, so a group may be only a fragment of its pathway.

reaction | equation | compartment | EC | gene rule | PMID
rxn00003: 2-Acetolactate pyruvate-lyase (carboxylating) | 2 Pyruvate + H+ => CO2 + ALCTT | cytosol | 2.2.1.6, 4.1.3.18 | - | -
rxn02186: 2,3-Dihydroxy-3-methylbutanoate:NADP+ oxidoreductase (isomerizing) | NADPH + H+ + ALCTT => NADP + 2,3-Dihydroxy-isovalerate | cytosol | 1.1.1.86 | - | -
rxn00898: 2,3-Dihydroxy-3-methylbutanoate hydro-lyase | 2,3-Dihydroxy-isovalerate => H2O + 3-Methyl-2-oxobutanoate | cytosol | 4.2.1.9 | - | -
rxn02128: ATP:pantothenate 4'-phosphotransferase | ATP + Pantetheine => ADP + Phosphopantetheine | cytosol | 2.7.1.33, 2.7.1.34 | - | -
rxn02175: ATP:pantetheine-4'-phosphate adenylyltransferase | ATP + Phosphopantetheine <=> PPi + Dephospho-CoA | cytosol | 2.7.7.3 | - | -
rxn00100: ATP:dephospho-CoA 3'-phosphotransferase | ATP + Dephospho-CoA => ADP + CoA | cytosol | 2.7.1.24 | - | -
rxn02176: Dephospho-CoA nucleotidohydrolase | H2O + Dephospho-CoA => AMP + Phosphopantetheine | cytosol | 3.6.1.9 | - | -
rxn03047: ATP:pantothenate 4'-phosphotransferase | ATP + N-Pantothenoylcysteine <=> ADP + (R)-4'-Phosphopantothenoyl-L-cysteine | cytosol | 2.7.1.33 | - | -
rxn02341: N-[(R)-4'-Phosphopantothenoyl]-L-cysteine carboxy-lyase | H+ + (R)-4'-Phosphopantothenoyl-L-cysteine => CO2 + Phosphopantetheine | cytosol | 4.1.1.36 | - | -
rxn06023: CoA:apo-[acyl-carrier-protein] pantetheinephosphotransferase | CoA + apo-ACP => Adenosine 3-5-bisphosphate + ACP | cytosol | 2.7.8.7 | - | -
rxn12510: ATP:pantothenate 4'-phosphotransferase | ATP + PAN => ADP + 4-phosphopantothenate | cytosol | 2.7.1.33 | - | -
rxn09177: phosphopantothenate-cysteine ligase | CTP + L-Cysteine + 4-phosphopantothenate => PPi + CMP + (R)-4'-Phosphopantothenoyl-L-cysteine | cytosol | 6.3.2.5 | - | -